A KEGG organism pathway
Organism: Haloferax gibbonsii (Prokaryotes > Archaea > Methanobacteriota > Haloferax)
Derived from the reference map by orthology, which does not show that the pathway is active here.
Only part of this genome's gene assignments is listed here. (part 2 of 2)

## Further reactions
* D-Altronate <=> 2-Dehydro-3-deoxy-D-gluconate. D-Altronate <=> 2-Dehydro-3-deoxy-D-gluconate + H2O (R01540, EC 4.2.1.7). Catalysed by altronate dehydratase small subunit: ABY42_15245; altronate dehydratase large subunit: ABY42_15240, ABY42_15250.
* (S)-Malate <=> Pyruvate + CO2. (S)-Malate + NADP+ <=> Pyruvate + CO2 + NADPH + H+ (R00216, EC 1.1.1.40). Catalysed by malate dehydrogenase (oxaloacetate-decarboxylating)(NADP+): ABY42_09945, ABY42_12175.
* 3'-Phosphoadenylyl sulfate <=> Sulfite. Thioredoxin + 3'-Phosphoadenylyl sulfate <=> Thioredoxin disulfide + Sulfite + Adenosine 3',5'-bisphosphate (R02021, EC 1.8.4.8). Catalysed by phosphoadenosine phosphosulfate reductase: ABY42_05250, ABY42_05255.
* 2-Oxo-2,3-dihydrofuran-5-acetate <=> 3-Oxoadipate. 2-Oxo-2,3-dihydrofuran-5-acetate + H2O <=> 3-Oxoadipate (R02991, EC 3.1.1.24). Catalysed by 3-oxoadipate enol-lactonase: ABY42_00985.
* Ectoine <=> N(alpha)-Acetyl-L-2,4-diaminobutyrate. Ectoine + H2O <=> N(alpha)-Acetyl-L-2,4-diaminobutyrate (R09800, EC 3.5.4.44). Catalysed by ectoine hydrolase: ABY42_16910.
* Nitrite <=> Nitric oxide. Nitric oxide + H2O + Ferricytochrome c <=> Nitrite + Ferrocytochrome c + H+ (R00783, EC 1.7.2.1). Catalysed by nitrite reductase (NO-forming): ABY42_10065.
* Nitrite <=> Nitric oxide. Nitric oxide + H2O + Oxidized azurin <=> Nitrite + Reduced azurin + H+ (R00785, EC 1.7.2.1). Catalysed by nitrite reductase (NO-forming): ABY42_10065.
* Nitrite <=> Ammonia. Ammonia + 2 H2O + 6 Oxidized ferredoxin <=> Nitrite + 6 Reduced ferredoxin + 6 H+ (R00790, EC 1.7.7.1). Catalysed by ferredoxin-nitrite reductase: ABY42_08910, ABY42_09275.
* Thiosulfate <=> Tetrathionate. 2 Thiosulfate + Decylubiquinone <=> Tetrathionate + Decylubiquinol (R07177, EC 1.8.5.2). Catalysed by thiosulfate dehydrogenase (quinone) large subunit: ABY42_03635, ABY42_04410, ABY42_08515, ABY42_17575.
* (Z)-But-2-ene-1,2,3-tricarboxylate <=> (2S,3R)-3-Hydroxybutane-1,2,3-tricarboxylate. (2S,3R)-3-Hydroxybutane-1,2,3-tricarboxylate <=> (Z)-But-2-ene-1,2,3-tricarboxylate + H2O (R04425, EC 4.2.1.99). Catalysed by aconitate hydratase A / 2-methylisocitrate dehydratase: ABY42_02480, ABY42_09530.
* Nitric oxide <=> Nitrous oxide. 2 Nitric oxide + 2 Ferrocytochrome c + 2 H+ <=> Nitrous oxide + 2 Ferricytochrome c + H2O (R00294, EC 1.7.2.5). Catalysed by nitric oxide reductase subunit B: ABY42_10035.
* Acetaldehyde <=> Acetate. Acetaldehyde + NAD+ + H2O <=> Acetate + NADH + H+ (R00710, EC 1.2.1.3). Catalysed by aldehyde dehydrogenase (NAD+): ABY42_05815, ABY42_16215, ABY42_16225, ABY42_17375.
* Acetate <=> Acetyl-CoA. ATP + Acetate + CoA <=> ADP + Acetyl-CoA + Orthophosphate (R00229, EC 6.2.1.13). Catalysed by acetate---CoA ligase (ADP-forming): ABY42_04820.
* Pyruvate <=> Phosphoenolpyruvate. ATP + Pyruvate <=> ADP + Phosphoenolpyruvate (R00200, EC 2.7.1.40). Catalysed by pyruvate kinase: ABY42_03850.
* Phosphoenolpyruvate <=> Enolpyruvoyl-2-diphospho-5'-guanosine. Phosphoenolpyruvate + GTP <=> Enolpyruvoyl-2-diphospho-5'-guanosine + Diphosphate (R12646, EC 2.7.7.105). Catalysed by 2-phospho-L-lactate/phosphoenolpyruvate guanylyltransferase: ABY42_11025.
* Enolpyruvoyl-2-diphospho-5'-guanosine + 7,8-Didemethyl-8-hydroxy-5-deazariboflavin <=> Dehydro coenzyme F420-0. Enolpyruvoyl-2-diphospho-5'-guanosine + 7,8-Didemethyl-8-hydroxy-5-deazariboflavin <=> GMP + Dehydro coenzyme F420-0 (R12648, EC 2.7.8.28). Catalysed by LPPG:FO 2-phospho-L-lactate transferase: ABY42_12390.
* Pyruvate <=> Acetyl-CoA. Pyruvate + CoA + NAD+ <=> Acetyl-CoA + CO2 + NADH + H+ (R00209, EC 1.2.1.104). Catalysed by pyruvate dehydrogenase E1 component subunit alpha: ABY42_11060, ABY42_14740; pyruvate dehydrogenase E1 component subunit beta: ABY42_14745; dihydrolipoyl dehydrogenase: ABY42_14755; pyruvate dehydrogenase E2 component (dihydrolipoyllysine-residue acetyltransferase): ABY42_14750.
* Succinate semialdehyde <=> Succinate. Succinate semialdehyde + NAD+ + H2O <=> Succinate + NADH + H+ (R00713, EC 1.2.1.16). Catalysed by succinate-semialdehyde dehydrogenase / glutarate-semialdehyde dehydrogenase: ABY42_15800.
* Succinate semialdehyde <=> Succinate. Succinate semialdehyde + NADP+ + H2O <=> Succinate + NADPH + H+ (R00714, EC 1.2.1.16, 1.2.1.79). Catalysed by succinate-semialdehyde dehydrogenase / glutarate-semialdehyde dehydrogenase: ABY42_15800.
* (S)-3-Hydroxybutanoyl-CoA <=> Acetoacetyl-CoA. (S)-3-Hydroxybutanoyl-CoA + NADP+ <=> Acetoacetyl-CoA + NADPH + H+ (R01976, EC 1.1.1.157). Catalysed by 3-hydroxybutyryl-CoA dehydrogenase: ABY42_07030, ABY42_17440.
* L-Glutamate <=> L-Glutamine. 2 L-Glutamate + 2 Oxidized ferredoxin <=> L-Glutamine + 2-Oxoglutarate + 2 Reduced ferredoxin + 2 H+ (R00021, EC 1.4.7.1). Catalysed by glutamate synthase (ferredoxin): ABY42_04180.
* L-Glutamate <=> 2-Oxoglutarate. L-Glutamate + NAD+ + H2O <=> 2-Oxoglutarate + Ammonia + NADH + H+ (R00243, EC 1.4.1.3). Catalysed by glutamate dehydrogenase (NAD(P)+): ABY42_07065, ABY42_07075, ABY42_16905.
* 2-Oxoglutarate <=> Succinyl-CoA. 2-Oxoglutarate + CoA + NAD+ <=> Succinyl-CoA + CO2 + NADH + H+ (R08549, EC 1.2.1.105). Catalysed by dihydrolipoyl dehydrogenase: ABY42_14755.
* 4-Aminobutanoate <=> Succinate semialdehyde. 4-Aminobutanoate + 2-Oxoglutarate <=> Succinate semialdehyde + L-Glutamate (R01648, EC 2.6.1.19). Catalysed by 4-aminobutyrate aminotransferase: ABY42_10330, ABY42_14265, ABY42_16880; 4-aminobutyrate aminotransferase / (S)-3-amino-2-methylpropionate transaminase / 5-aminovalerate transaminase: ABY42_15805.
* L-Glutamate <=> L-Glutamyl-tRNA(Glu). tRNA(Glu) + L-Glutamate + ATP <=> L-Glutamyl-tRNA(Glu) + Diphosphate + AMP (R05578, EC 6.1.1.17). Catalysed by glutamyl-tRNA synthetase: ABY42_13655.
* L-Glutamyl-tRNA(Glu) <=> (S)-4-Amino-5-oxopentanoate. L-Glutamyl-tRNA(Glu) + NADPH + H+ <=> (S)-4-Amino-5-oxopentanoate + tRNA(Glu) + NADP+ (R04109, EC 1.2.1.70). Catalysed by glutamyl-tRNA reductase: ABY42_11500.
* (S)-4-Amino-5-oxopentanoate <=> 5-Aminolevulinate. 5-Aminolevulinate <=> (S)-4-Amino-5-oxopentanoate (R02272, EC 5.4.3.8). Catalysed by glutamate-1-semialdehyde 2,1-aminomutase: ABY42_00390.
* 5-Aminolevulinate <=> Porphobilinogen. 2 5-Aminolevulinate <=> Porphobilinogen + 2 H2O (R00036, EC 4.2.1.24). Catalysed by porphobilinogen synthase: ABY42_00420.
* Porphobilinogen <=> Hydroxymethylbilane. 4 Porphobilinogen + H2O <=> Hydroxymethylbilane + 4 Ammonia (R00084, EC 2.5.1.61). Catalysed by hydroxymethylbilane synthase: ABY42_00375.
* Hydroxymethylbilane <=> Uroporphyrinogen III. Hydroxymethylbilane <=> Uroporphyrinogen III + H2O (R03165, EC 4.2.1.75). Catalysed by uroporphyrinogen-III synthase: ABY42_00365.
* Uroporphyrinogen III <=> Precorrin 2. 2 S-Adenosyl-L-methionine + Uroporphyrinogen III <=> 2 S-Adenosyl-L-homocysteine + Precorrin 2 (R03194, EC 2.1.1.107). Catalysed by uroporphyrin-III C-methyltransferase: ABY42_00370.
* Isocitrate <=> Glyoxylate. Isocitrate <=> Succinate + Glyoxylate (R00479, EC 4.1.3.1). Catalysed by isocitrate/methylisocitrate lyase: ABY42_09670.
* 3-Phospho-D-glycerate <=> 3-Phosphonooxypyruvate. 3-Phospho-D-glycerate + NAD+ <=> 3-Phosphonooxypyruvate + NADH + H+ (R01513, EC 1.1.1.95). Catalysed by D-3-phosphoglycerate dehydrogenase / 2-oxoglutarate reductase: ABY42_14780.
* Glycerone phosphate <=> Methylglyoxal. Glycerone phosphate <=> Methylglyoxal + Orthophosphate (R01016, EC 4.2.3.3). Catalysed by methylglyoxal synthase: ABY42_04205.
* D-Ribose 5-phosphate <=> 5-Phospho-alpha-D-ribose 1-diphosphate. ATP + D-Ribose 5-phosphate <=> AMP + 5-Phospho-alpha-D-ribose 1-diphosphate (R01049, EC 2.7.6.1). Catalysed by ribose-phosphate pyrophosphokinase: ABY42_01135.
* L-Serine <=> O-Acetyl-L-serine. L-Serine + Acetyl-CoA <=> O-Acetyl-L-serine + CoA (R00586, EC 2.3.1.30). Catalysed by serine O-acetyltransferase: ABY42_09795.
* Hydrogen sulfide + O-Acetyl-L-serine <=> Acetate + L-Cysteine. O-Acetyl-L-serine + Hydrogen sulfide <=> L-Cysteine + Acetate (R00897, EC 2.5.1.47). Catalysed by cysteine synthase: ABY42_08065.
* L-Serine <=> 5,10-Methylenetetrahydromethanopterin. L-Serine + 5,6,7,8-Tetrahydromethanopterin <=> 5,10-Methylenetetrahydromethanopterin + Glycine + H2O (R09099, EC 2.1.2.1). Catalysed by glycine hydroxymethyltransferase: ABY42_14220, ABY42_15480.
* 2-Phospho-D-glycerate <=> 3-Phospho-D-glycerate (R01518, EC 5.4.2.11, 5.4.2.12). Catalysed by 2,3-bisphosphoglycerate-dependent phosphoglycerate mutase: ABY42_00540; 2,3-bisphosphoglycerate-independent phosphoglycerate mutase: ABY42_12595; 2,3-bisphosphoglycerate-dependent phosphoglycerate mutase: ABY42_00895.
* alpha-D-Glucose 6-phosphate <=> beta-D-Fructose 6-phosphate (R02740, EC 5.3.1.9). Catalysed by glucose-6-phosphate isomerase: ABY42_09585.
* Formate <=> CO2. Formate + NAD+ <=> H+ + CO2 + NADH (R00519, EC 1.17.1.9). Catalysed by formate dehydrogenase major subunit: ABY42_16775.
* 2,3-Dihydroxytoluene <=> 2-Hydroxy-6-keto-2,4-heptadienoate. 2,3-Dihydroxytoluene + Oxygen <=> 2-Hydroxy-6-keto-2,4-heptadienoate (R04089, EC 1.13.11.2). Catalysed by catechol 2,3-dioxygenase: ABY42_01940.
* Formaldehyde <=> Formate. Formaldehyde + NAD+ + H2O <=> Formate + NADH + H+ (R00604, EC 1.2.1.46). Catalysed by glutathione-independent formaldehyde dehydrogenase: ABY42_16790.
* L-Aspartate 4-semialdehyde <=> (2S,4S)-4-Hydroxy-2,3,4,5-tetrahydrodipicolinate. L-Aspartate 4-semialdehyde + Pyruvate <=> (2S,4S)-4-Hydroxy-2,3,4,5-tetrahydrodipicolinate + H2O (R10147, EC 4.3.3.7). Catalysed by 4-hydroxy-tetrahydrodipicolinate synthase: ABY42_05365, ABY42_15300, ABY42_15935, ABY42_18640.
* L-2,4-Diaminobutanoate <=> 1,3-Diaminopropane. L-2,4-Diaminobutanoate <=> 1,3-Diaminopropane + CO2 (R07650, EC 4.1.1.86). Catalysed by L-2,4-diaminobutyrate decarboxylase: ABY42_15680.
* 5-Hydroxyectoine <=> (2S,3S)-2-Acetamido-3-hydroxy-4-aminobutyrate. 5-Hydroxyectoine + H2O <=> (2S,3S)-2-Acetamido-3-hydroxy-4-aminobutyrate (R13638, EC 3.5.4.44). Catalysed by ectoine hydrolase: ABY42_16910.
* 3-Oxopimeloyl-CoA <=> Glutaryl-CoA. 3-Oxopimeloyl-CoA + CoA <=> Glutaryl-CoA + Acetyl-CoA (R05586, EC 2.3.1.16). Catalysed by acetyl-CoA acyltransferase: ABY42_09285.
* Ammonia <=> L-Glutamine. ATP + L-Glutamate + Ammonia <=> ADP + Orthophosphate + L-Glutamine (R00253, EC 6.3.1.2). Catalysed by glutamine synthetase: ABY42_01165.
* Allantoate <=> (S)-Ureidoglycine. Allantoate + H2O <=> (S)-Ureidoglycine + Ammonia + CO2 (R02423, EC 3.5.3.9). Catalysed by allantoate deiminase: ABY42_18365.
* Hydrogen sulfide <=> Polysulfide. n Hydrogen sulfide + n Quinone <=> Polysulfide + n Hydroquinone (R10152, EC 1.8.5.4). Catalysed by sulfide:quinone oxidoreductase: ABY42_00500.
* Thiosulfate <=> Sulfite. Thiosulfate + Cyanide ion <=> Sulfite + Thiocyanate (R01931, EC 2.8.1.1). Catalysed by thiosulfate/3-mercaptopyruvate sulfurtransferase: ABY42_00115, ABY42_00120; thiosulfate sulfurtransferase: ABY42_02555.
* Parapyruvate <=> Pyruvate. Parapyruvate <=> 2 Pyruvate (R00008, EC 4.1.3.17). Catalysed by 4-hydroxy-4-methyl-2-oxoglutarate aldolase: ABY42_02835.
* UDP-glucose <=> UDP-glucuronate. UDP-glucose + H2O + 2 NAD+ <=> UDP-glucuronate + 2 NADH + 2 H+ (R00286, EC 1.1.1.22). Catalysed by UDPglucose 6-dehydrogenase: ABY42_10475.
* 4-Carboxy-4-hydroxy-2-oxoadipate <=> Pyruvate + Oxaloacetate. 4-Carboxy-4-hydroxy-2-oxoadipate <=> Oxaloacetate + Pyruvate (R00350, EC 4.1.3.17). Catalysed by 4-hydroxy-4-methyl-2-oxoglutarate aldolase: ABY42_02835.
* O-Phospho-L-serine <=> L-Serine. O-Phospho-L-serine + H2O <=> L-Serine + Orthophosphate (R00582, EC 3.1.3.3). Catalysed by phosphoserine phosphatase: ABY42_14765.
* Ethanol <=> Acetaldehyde. Ethanol + NAD+ <=> Acetaldehyde + NADH + H+ (R00754, EC 1.1.1.1). Catalysed by alcohol dehydrogenase: ABY42_12140, ABY42_16230.
* D-Fructose <=> D-Fructose 1-phosphate. ATP + D-Fructose <=> ADP + D-Fructose 1-phosphate (R00866, EC 2.7.1.3). Catalysed by ketohexokinase: ABY42_08805.
* D-Fructose 1-phosphate <=> Glycerone phosphate. D-Fructose 1-phosphate <=> Glycerone phosphate + D-Glyceraldehyde (R02568, EC 4.1.2.13). Catalysed by fructose-bisphosphate aldolase, class II: ABY42_07275; fructose-bisphosphate aldolase, class I: ABY42_10230; fructose-bisphosphate aldolase / 2-amino-3,7-dideoxy-D-threo-hept-6-ulosonate synthase: ABY42_03765.
* D-Glucono-1,5-lactone <=> D-Gluconic acid. D-Glucono-1,5-lactone + H2O <=> D-Gluconic acid (R01519, EC 3.1.1.17). Catalysed by gluconolactonase: ABY42_15860.
* beta-D-Glucose <=> beta-D-Glucose 6-phosphate. ATP + beta-D-Glucose <=> ADP + beta-D-Glucose 6-phosphate (R01600, EC 2.7.1.2). Catalysed by glucokinase: ABY42_01845.
* alpha-D-Glucose <=> alpha-D-Glucose 6-phosphate. ATP + alpha-D-Glucose <=> ADP + alpha-D-Glucose 6-phosphate (R01786, EC 2.7.1.2). Catalysed by glucokinase: ABY42_01845.
* D-Glucose 1-phosphate <=> alpha-D-Glucose 6-phosphate (R00959, EC 5.4.2.2). Catalysed by phosphomannomutase / phosphoglucomutase: ABY42_14910.
* Benzoyl phosphate <=> Benzoate. Benzoyl phosphate + H2O <=> Benzoate + Orthophosphate (R01421, EC 3.6.1.7). Catalysed by acylphosphatase: ABY42_06880.
* Pyridoxine <=> Pyridoxal. Pyridoxine + NADP+ <=> Pyridoxal + NADPH + H+ (R01708, EC 1.1.1.65). Catalysed by pyridoxine 4-dehydrogenase: ABY42_04590.
* L-Homoserine <=> O-Phospho-L-homoserine. ATP + L-Homoserine <=> ADP + O-Phospho-L-homoserine (R01771, EC 2.7.1.39). Catalysed by homoserine kinase: ABY42_11655.
* O-Phospho-L-homoserine <=> L-Threonine. O-Phospho-L-homoserine + H2O <=> L-Threonine + Orthophosphate (R01466, EC 4.2.3.1). Catalysed by threonine synthase: ABY42_02175, ABY42_03920, ABY42_14790.
* L-Threonine <=> Glycine. L-Threonine <=> Glycine + Acetaldehyde (R00751, EC 4.1.2.48). Catalysed by threonine aldolase: ABY42_01180.
* L-Homoserine <=> L-Aspartate 4-semialdehyde. L-Homoserine + NAD+ <=> L-Aspartate 4-semialdehyde + NADH + H+ (R01773, EC 1.1.1.3). Catalysed by homoserine dehydrogenase: ABY42_01635, ABY42_02810.
* L-Homoserine <=> L-Aspartate 4-semialdehyde. L-Homoserine + NADP+ <=> L-Aspartate 4-semialdehyde + NADPH + H+ (R01775, EC 1.1.1.3). Catalysed by homoserine dehydrogenase: ABY42_01635, ABY42_02810.
* L-Homoserine <=> O-Succinyl-L-homoserine. Succinyl-CoA + L-Homoserine <=> CoA + O-Succinyl-L-homoserine (R01777, EC 2.3.1.46). Catalysed by homoserine O-acetyltransferase/O-succinyltransferase: ABY42_14950.
* Pectin <=> Pectate. Pectin + n H2O <=> n Methanol + Pectate (R02362, EC 3.1.1.11). Catalysed by pectinesterase: ABY42_09130.
* Digalacturonate <=> D-Galacturonate. Digalacturonate + H2O <=> 2 D-Galacturonate (R07413, EC 3.2.1.67). Catalysed by galacturan 1,4-alpha-galacturonidase: ABY42_15275.
* (S)-Lactate <=> Pyruvate. (S)-Lactate + NAD+ <=> Pyruvate + NADH + H+ (R00703, EC 1.1.1.27). Catalysed by L-lactate dehydrogenase: ABY42_01030.
* L-Rhamnonate <=> 2-Dehydro-3-deoxy-L-rhamnonate. L-Rhamnonate <=> 2-Dehydro-3-deoxy-L-rhamnonate + H2O (R03774, EC 4.2.1.90). Catalysed by L-rhamnonate dehydratase: ABY42_15985.
* 2,4-Diketo-3-deoxy-L-fuconate <=> (S)-Lactate. 2,4-Diketo-3-deoxy-L-fuconate + H2O <=> (S)-Lactate + Pyruvate (R10691, EC 3.7.1.26). Catalysed by 2,4-didehydro-3-deoxy-L-rhamnonate hydrolase: ABY42_16000.
* epsilon-Caprolactone <=> 6-Hydroxyhexanoic acid. epsilon-Caprolactone + H2O <=> 6-Hydroxyhexanoic acid (R03751, EC 3.1.1.17). Catalysed by gluconolactonase: ABY42_15860.
* N-Succinyl-LL-2,6-diaminoheptanedioate <=> LL-2,6-Diaminoheptanedioate. N-Succinyl-LL-2,6-diaminoheptanedioate + H2O <=> Succinate + LL-2,6-Diaminoheptanedioate (R02734, EC 3.5.1.18). Catalysed by succinyl-diaminopimelate desuccinylase: ABY42_05340, ABY42_15470, ABY42_18025.
* LL-2,6-Diaminoheptanedioate <=> meso-2,6-Diaminoheptanedioate (R02735, EC 5.1.1.7). Catalysed by diaminopimelate epimerase: ABY42_05345.
* meso-2,6-Diaminoheptanedioate <=> L-Lysine. meso-2,6-Diaminoheptanedioate <=> L-Lysine + CO2 (R00451, EC 4.1.1.20). Catalysed by diaminopimelate decarboxylase: ABY42_05350.
* D-Fructose <=> D-Fructose 1-phosphate. Protein N(pi)-phospho-L-histidine + D-Fructose <=> Protein histidine + D-Fructose 1-phosphate (R03232, EC 2.7.1.202). Catalysed by fructose PTS system EIIA component: ABY42_07295; fructose PTS system EIIB component: ABY42_07280; fructose PTS system EIIBC or EIIC component: ABY42_07300.
* 3-Hydroxy-3-(4-methylpent-3-en-1-yl)glutaryl-CoA <=> 7-Methyl-3-oxo-6-octenoyl-CoA. 3-Hydroxy-3-(4-methylpent-3-en-1-yl)glutaryl-CoA <=> 7-Methyl-3-oxo-6-octenoyl-CoA + Acetate (R08090, EC 4.1.3.4). Catalysed by hydroxymethylglutaryl-CoA lyase: ABY42_17655.
* 7-Methyl-3-oxo-6-octenoyl-CoA <=> 5-Methylhex-4-enoyl-CoA + Acetyl-CoA. 7-Methyl-3-oxo-6-octenoyl-CoA + CoA <=> 5-Methylhex-4-enoyl-CoA + Acetyl-CoA (R08091, EC 2.3.1.16). Catalysed by acetyl-CoA acyltransferase: ABY42_09285.
* 5-Methyl-3-oxo-4-hexenoyl-CoA <=> 3-Methylcrotonyl-CoA. 5-Methyl-3-oxo-4-hexenoyl-CoA + CoA <=> 3-Methylcrotonyl-CoA + Acetyl-CoA (R08095, EC 2.3.1.16). Catalysed by acetyl-CoA acyltransferase: ABY42_09285.
* 2,3,4,5-Tetrahydrodipicolinate <=> (2S,4S)-4-Hydroxy-2,3,4,5-tetrahydrodipicolinate. 2,3,4,5-Tetrahydrodipicolinate + NAD+ + H2O <=> (2S,4S)-4-Hydroxy-2,3,4,5-tetrahydrodipicolinate + NADH + H+ (R04198, EC 1.17.1.8). Catalysed by 4-hydroxy-tetrahydrodipicolinate reductase: ABY42_05360.
* 2,3,4,5-Tetrahydrodipicolinate <=> (2S,4S)-4-Hydroxy-2,3,4,5-tetrahydrodipicolinate. 2,3,4,5-Tetrahydrodipicolinate + NADP+ + H2O <=> (2S,4S)-4-Hydroxy-2,3,4,5-tetrahydrodipicolinate + NADPH + H+ (R04199, EC 1.17.1.8). Catalysed by 4-hydroxy-tetrahydrodipicolinate reductase: ABY42_05360.
* 2,3,4,5-Tetrahydrodipicolinate <=> N-Succinyl-2-L-amino-6-oxoheptanedioate. Succinyl-CoA + 2,3,4,5-Tetrahydrodipicolinate + H2O <=> CoA + N-Succinyl-2-L-amino-6-oxoheptanedioate (R04365, EC 2.3.1.117). Catalysed by 2,3,4,5-tetrahydropyridine-2,6-dicarboxylate N-succinyltransferase: ABY42_05355.
* 3-Sulfocatechol <=> 2-Hydroxymuconate. 3-Sulfocatechol + Oxygen + H2O <=> 2-Hydroxymuconate + Sulfite (R07795, EC 1.13.11.2). Catalysed by catechol 2,3-dioxygenase: ABY42_01940.
* Chloroacetaldehyde <=> Chloroacetic acid. Chloroacetaldehyde + NAD+ + H2O <=> Chloroacetic acid + NADH + H+ (R05286, EC 1.2.1.3). Catalysed by aldehyde dehydrogenase (NAD+): ABY42_05815, ABY42_16215, ABY42_16225, ABY42_17375.
* Chloroacetic acid <=> Glycolate. Chloroacetic acid + H2O <=> Glycolate + Hydrochloric acid (R05287, EC 3.8.1.2). Catalysed by 2-haloacid dehalogenase: ABY42_11920.
* trans-3-Chloro-2-propene-1-ol <=> trans-3-Chloroallyl aldehyde. trans-3-Chloro-2-propene-1-ol + NAD+ <=> trans-3-Chloroallyl aldehyde + NADH + H+ (R05233, EC 1.1.1.1). Catalysed by alcohol dehydrogenase: ABY42_12140, ABY42_16230.
* trans-3-Chloroallyl aldehyde <=> trans-3-Chloroacrylic acid. trans-3-Chloroallyl aldehyde + H2O <=> trans-3-Chloroacrylic acid + 2 H+ (R05237, EC 1.2.1.3). Catalysed by aldehyde dehydrogenase (NAD+): ABY42_05815, ABY42_16215, ABY42_16225, ABY42_17375.
* cis-3-Chloro-2-propene-1-ol <=> cis-3-Chloroallyl aldehyde. cis-3-Chloro-2-propene-1-ol + NAD+ <=> cis-3-Chloroallyl aldehyde + NADH + H+ (R05234, EC 1.1.1.1). Catalysed by alcohol dehydrogenase: ABY42_12140, ABY42_16230.
* cis-3-Chloroallyl aldehyde <=> cis-3-Chloroacrylic acid. cis-3-Chloroallyl aldehyde + H2O <=> cis-3-Chloroacrylic acid + 2 H+ (R05238, EC 1.2.1.3). Catalysed by aldehyde dehydrogenase (NAD+): ABY42_05815, ABY42_16215, ABY42_16225, ABY42_17375.
* 3-Vinylcatechol <=> 2-Hydroxy-6-oxoocta-2,4,7-trienoate. 3-Vinylcatechol + Oxygen <=> 2-Hydroxy-6-oxoocta-2,4,7-trienoate (R05404, EC 1.13.11.2). Catalysed by catechol 2,3-dioxygenase: ABY42_01940.
* Benzoylacetyl-CoA <=> Benzoyl-CoA. Benzoylacetyl-CoA + CoA <=> Benzoyl-CoA + Acetyl-CoA (R05506, EC 2.3.1.16). Catalysed by acetyl-CoA acyltransferase: ABY42_09285.
* 4-Chlorocatechol <=> 5-Chloro-2-hydroxymuconic semialdehyde. 4-Chlorocatechol + Oxygen <=> 5-Chloro-2-hydroxymuconic semialdehyde (R05406, EC 1.13.11.2). Catalysed by catechol 2,3-dioxygenase: ABY42_01940.
* D-Mannonate <=> 2-Dehydro-3-deoxy-D-gluconate. D-Mannonate <=> 2-Dehydro-3-deoxy-D-gluconate + H2O (R05606, EC 4.2.1.8). Catalysed by mannonate dehydratase: ABY42_16455.
* 1-Hydroxymethylnaphthalene <=> 1-Naphthaldehyde. 1-Hydroxymethylnaphthalene + NAD+ <=> 1-Naphthaldehyde + NADH + H+ (R06917, EC 1.1.1.1). Catalysed by alcohol dehydrogenase: ABY42_12140, ABY42_16230.
* (2-Naphthyl)methanol <=> 2-Naphthaldehyde. (2-Naphthyl)methanol + NAD+ <=> 2-Naphthaldehyde + NADH + H+ (R06927, EC 1.1.1.1). Catalysed by alcohol dehydrogenase: ABY42_12140, ABY42_16230.
* 2,4-Diamino-6-nitrotoluene <=> 2,4-Diamino-6-hydroxylaminotoluene (R08034, EC 1.2.7.1). Catalysed by pyruvate ferredoxin oxidoreductase alpha subunit: ABY42_06380; pyruvate ferredoxin oxidoreductase beta subunit: ABY42_06375.
* 3,24-Dioxocholest-4-en-26-oyl-CoA <=> 3-Oxochol-4-en-24-oyl-CoA. 3,24-Dioxocholest-4-en-26-oyl-CoA + CoA <=> 3-Oxochol-4-en-24-oyl-CoA + Propanoyl-CoA (R13467, EC 2.3.1.16). Catalysed by acetyl-CoA acyltransferase: ABY42_09285.
* 3,22-Dioxochol-4-en-24-oyl-CoA <=> 3-Oxopregnene-20-carboxyl-CoA. 3,22-Dioxochol-4-en-24-oyl-CoA + CoA <=> 3-Oxopregnene-20-carboxyl-CoA + Acetyl-CoA (R13471, EC 2.3.1.16). Catalysed by acetyl-CoA acyltransferase: ABY42_09285.
* 3-[(3aS,4S,5R,7aS)-5-Hydroxy-7a-methyl-1-oxooctahydro-1H-inden-4-yl]-3-oxopropanoyl-CoA <=> (3aS,4S,5R,7aS)-5-Hydroxy-7a-methyl-1-oxooctahydro-1H-indene-4-carboxyl-CoA + Acetyl-CoA. 3-[(3aS,4S,5R,7aS)-5-Hydroxy-7a-methyl-1-oxooctahydro-1H-inden-4-yl]-3-oxopropanoyl-CoA + CoA <=> (3aS,4S,5R,7aS)-5-Hydroxy-7a-methyl-1-oxooctahydro-1H-indene-4-carboxyl-CoA + Acetyl-CoA (R13479, EC 2.3.1.16). Catalysed by acetyl-CoA acyltransferase: ABY42_09285.
* 9-Carboxy-6-methyl-3,7-dioxononanoyl-CoA <=> 7-Carboxy-4-methyl-5-oxoheptanoyl-CoA. 9-Carboxy-6-methyl-3,7-dioxononanoyl-CoA + CoA <=> 7-Carboxy-4-methyl-5-oxoheptanoyl-CoA + Acetyl-CoA (R13483, EC 2.3.1.16). Catalysed by acetyl-CoA acyltransferase: ABY42_09285.

## Other genes on the map
* ABY42_05275: glucose dehydrogenase [K22969; EC 1.1.1.47]
* ABY42_12965: cupin [K26933; EC 4.2.99.25]

Name of this pathway: Microbial metabolism in diverse environments - Haloferax gibbonsii
KEGG pathway hgi01120

## Modules complete in this genome
* F420 biosynthesis, archaea (M00378)
* Assimilatory nitrate reduction, nitrate => ammonia (M00531)
* CAM (Crassulacean acid metabolism), dark (M00168)
* Semi-phosphorylative Entner-Doudoroff pathway, gluconate => glycerate-3P (M00308)
